Biomass and maintenance functions in Escherichia coli (genome 562.13775)
Subsystem of BiGGr 562_13775, a genome-scale metabolic model of Escherichia coli (genome 562.13775). It holds 4 reactions and 2 genes.
The model file names no subsystems; reactions are grouped by the subsystem or pathway that their identifiers have in BiGG, VMH, KEGG or MetaCyc, so a group may be only a fragment of its pathway.

reaction | equation | compartment | EC | gene rule | PMID
ATPM: ATP maintenance requirement | ATP(4-) + H2O -> ADP(3-) + hydron + phosphate | cytosol | 3.6.1.15, 3.6.1.3, 3.6.1.5 | - | -
ATPM:2: ATP maintenance requirement | ATP(4-) + H2O -> ADP(3-) + hydron + phosphate | cytosol | - | MHMAGNFE_03732 or MHMAGNFE_02880 | -
__Ecoli_panGEMs__BIOMASS_Ec_iML1515_core_75p37M: Biomass reaction | 0.000223 (6R)-10-formyltetrahydrofolate(2-) [cytosol] + 2.6e-05 di-mu-sulfido-diiron(2+) [cytosol] + 0.000223 3-(all-trans-octaprenyl)benzene-1,2-diol [cytosol] + 0.00026 tetra-mu3-sulfido-tetrairon(2+) [cytosol] + 0.000223 FAD [cytosol] + 0.013894 Two disacharide linked murein units, pentapeptide crosslinked tetrapeptide (A2pm->D-ala) (middle of chain) [periplasm] + 0.075214 Phosphatidylethanolamine (dihexadec-9enoyl, n-C16:1) [periplasm] + 0.513689 L-alanine [cytosol] + 0.000223 (S)-S-adenosyl-L-methionine [cytosol] + 0.295792 L-argininium(1+) [cytosol] + 0.241055 L-asparagine [cytosol] + 0.241055 L-aspartate(1-) [cytosol] + 75.5522 ATP(4-) [cytosol] + 2e-06 biotinate [cytosol] + 0.005205 calcium(2+) [cytosol] + 0.005205 chloride [cytosol] + 0.000576 coenzyme A(4-) [cytosol] + 2.5e-05 cobalt(2+) [cytosol] + 0.133508 CTP(4-) [cytosol] + 0.000709 copper(2+) [cytosol] + 0.09158 L-cysteine zwitterion [cytosol] + 0.026166 dATP(4-) [cytosol] + 0.027017 dCTP(4-) [cytosol] + 0.027017 dGTP(4-) [cytosol] + 0.026166 dTTP(4-) [cytosol] + 0.006715 iron(2+) [cytosol] + 0.007808 iron(3+) [cytosol] + 0.26316 L-glutamine [cytosol] + 0.26316 L-glutamate(1-) [cytosol] + 0.612638 glycine [cytosol] + 0.215096 GTP(4-) [cytosol] + 70.0288 H2O [cytosol] + 0.094738 L-histidine zwitterion [cytosol] + 0.290529 L-isoleucine zwitterion [cytosol] + 0.195193 potassium(1+) [cytosol] + 0.019456 (KDO)2-lipid IVA(6-) [extracellular space] + 0.450531 L-leucine zwitterion [cytosol] + 0.343161 L-lysinium(1+) [cytosol] + 0.153686 L-methionine [cytosol] + 0.008675 magnesium(2+) [cytosol] + 0.000223 (6R)-5,10-methylenetetrahydrofolate(2-) [cytosol] + 0.000691 manganese(2+) [cytosol] + 7e-06 molybdate [cytosol] + 0.001831 NAD(1-) [cytosol] + 0.000447 NADP(3-) [cytosol] + 0.013013 ammonium [cytosol] + 0.000323 nickel(2+) [cytosol] + 0.063814 1,2-dihexadecanoyl-sn-glycero-3-phosphoethanolamine zwitterion [periplasm] + 0.185265 L-phenylalanine zwitterion [cytosol] + 0.000223 ferroheme b(2-) [cytosol] + 0.221055 L-proline [cytosol] + 0.000223 pyridoxal 5'-phosphate(2-) [cytosol] + 0.000223 riboflavin [cytosol] + 0.215792 L-serine [cytosol] + 0.000223 siroheme(8-) [cytosol] + 0.004338 sulfate [cytosol] + 9.8e-05 succinyl-CoA(5-) [cytosol] + 0.000223 (6S)-5,6,7,8-tetrahydrofolate(2-) [cytosol] + 0.000223 thiamine(1+) diphosphate(3-) [cytosol] + 0.253687 L-threonine zwitterion [cytosol] + 0.056843 L-tryptophan zwitterion [cytosol] + 0.137896 L-tyrosine [cytosol] + 5.5e-05 ditrans,polycis-undecaprenyl diphosphate(3-) [cytosol] + 0.144104 UTP(4-) [cytosol] + 0.423162 L-valine zwitterion [cytosol] + 0.000341 zinc(2+) [cytosol] -> 75.3772 ADP(3-) [cytosol] + 75.3772 hydron [cytosol] + 75.3732 phosphate [cytosol] + 0.773903 diphosphate(3-) [cytosol] | several | - | - | -
__Ecoli_panGEMs__BIOMASS_Ec_iML1515_WT_75p37M: Biomass reaction | 0.000223 (6R)-10-formyltetrahydrofolate(2-) [cytosol] + 0.000223 2-demethylmenaquinol-8 [cytosol] + 2.5e-05 di-mu-sulfido-diiron(2+) [cytosol] + 0.000248 tetra-mu3-sulfido-tetrairon(2+) [cytosol] + 0.000223 5-Methyltetrahydrofolate [cytosol] + 0.002944 Cardiolipin (tetrahexadecanoyl, n-C16:0) [periplasm] + 0.00229 Cardiolipin (tetrahexadec-9-enoyl, n-C16:1) [periplasm] + 0.00118 Cardiolipin (tetraoctadec-11-enoyl, n-C18:1) [periplasm] + 0.008151 Core oligosaccharide lipid A [extracellular space] + 0.000223 FAD [cytosol] + 0.154187 Glycogen [cytosol] + 3e-06 Lipoate (protein bound) [cytosol] + 7e-06 Molybdopterin cytosine dinucleotide [cytosol] + 7e-06 Molybdopterin guanine dinucleotide [cytosol] + 0.001345 Two linked disacharide tripeptide murein units (uncrosslinked, middle of chain) [periplasm] + 0.000605 Two disacharide linked murein units, tripeptide crosslinked tetrapeptide (A2pm->D-ala) (middle of chain) [periplasm] + 0.005381 Two linked disacharide tetrapeptide murein units (uncrosslinked, middle of chain) [periplasm] + 0.005448 Two disacharide linked murein units, tetrapeptide corsslinked tetrapeptide (A2pm->D-ala) (middle of chain) [periplasm] + 0.000673 Three disacharide linked murein units (tetrapeptide crosslinked tetrapeptide (A2pm->D-ala) & tetrapeptide corsslinked tetrapeptide (A2pm->D-ala)) (middle of chain) [periplasm] + 0.03435 Phosphatidylethanolamine (dihexadec-9enoyl, n-C16:1) [periplasm] + 0.017704 Phosphatidylethanolamine (dioctadec-11-enoyl, n-C18:1) [periplasm] + 0.010599 Phosphatidylglycerol (dihexadecanoyl, n-C16:0) [periplasm] + 0.008244 Phosphatidylglycerol (dihexadec-9-enoyl, n-C16:1) [periplasm] + 0.004249 Phosphatidylglycerol (dioctadec-11-enoyl, n-C18:1) [periplasm] + 0.000279 acetyl-CoA(4-) [cytosol] + 0.000223 cobamamide [cytosol] + 0.499149 L-alanine [cytosol] + 0.000223 (S)-S-adenosyl-L-methionine [cytosol] + 0.28742 L-argininium(1+) [cytosol] + 0.234232 L-asparagine [cytosol] + 0.234232 L-aspartate(1-) [cytosol] + 75.5522 ATP(4-) [cytosol] + 2e-06 biotinate [cytosol] + 0.004952 calcium(2+) [cytosol] + 0.000223 chorismate(2-) [cytosol] + 0.004952 chloride [cytosol] + 0.000168 coenzyme A(4-) [cytosol] + 2.4e-05 cobalt(2+) [cytosol] + 0.129799 CTP(4-) [cytosol] + 0.000674 copper(2+) [cytosol] + 0.088988 L-cysteine zwitterion [cytosol] + 0.024805 dATP(4-) [cytosol] + 0.025612 dCTP(4-) [cytosol] + 0.025612 dGTP(4-) [cytosol] + 0.024805 dTTP(4-) [cytosol] + 0.000223 enterobactin [cytosol] + 0.006388 iron(2+) [cytosol] + 0.007428 iron(3+) [cytosol] + 0.255712 L-glutamine [cytosol] + 0.255712 L-glutamate(1-) [cytosol] + 0.595297 glycine [cytosol] + 0.000223 glutathionate(1-) [cytosol] + 0.209121 GTP(4-) [cytosol] + 70.0288 H2O [cytosol] + 0.000223 ferroheme o(2-) [cytosol] + 0.092056 L-histidine zwitterion [cytosol] + 0.282306 L-isoleucine zwitterion [cytosol] + 0.18569 potassium(1+) [cytosol] + 0.437778 L-leucine zwitterion [cytosol] + 0.333448 L-lysinium(1+) [cytosol] + 3.1e-05 malonyl-CoA(5-) [cytosol] + 0.149336 L-methionine [cytosol] + 0.008253 magnesium(2+) [cytosol] + 0.000223 (6R)-5,10-methylenetetrahydrofolate(2-) [cytosol] + 0.000658 manganese(2+) [cytosol] + 7e-06 molybdate [cytosol] + 0.000223 menaquinol-8 [cytosol] + 0.001787 NAD(1-) [cytosol] + 4.5e-05 NADH(2-) [cytosol] + 0.000112 NADP(3-) [cytosol] + 0.000335 NADPH(4-) [cytosol] + 0.012379 ammonium [cytosol] + 0.000307 nickel(2+) [cytosol] + 0.044164 1,2-dihexadecanoyl-sn-glycero-3-phosphoethanolamine zwitterion [periplasm] + 0.180021 L-phenylalanine zwitterion [cytosol] + 0.000223 ferroheme b(2-) [cytosol] + 0.214798 L-proline [cytosol] + 0.03327 1,4-butanediammonium [cytosol] + 0.000223 pyridoxal 5'-phosphate(2-) [cytosol] + 0.000223 ubiquinol-8 [cytosol] + 0.000223 riboflavin [cytosol] + 0.209684 L-serine [cytosol] + 0.000223 siroheme(8-) [cytosol] + 0.004126 sulfate [cytosol] + 0.006744 spermidine(3+) [cytosol] + 9.8e-05 succinyl-CoA(5-) [cytosol] + 0.000223 (6S)-5,6,7,8-tetrahydrofolate(2-) [cytosol] + 0.000223 thiamine(1+) diphosphate(3-) [cytosol] + 0.246506 L-threonine zwitterion [cytosol] + 0.055234 L-tryptophan zwitterion [cytosol] + 0.133993 L-tyrosine [cytosol] + 5.5e-05 ditrans,polycis-undecaprenyl diphosphate(3-) [cytosol] + 0.140101 UTP(4-) [cytosol] + 0.411184 L-valine zwitterion [cytosol] + 0.000324 zinc(2+) [cytosol] -> 75.3772 ADP(3-) [cytosol] + 75.3772 hydron [cytosol] + 75.3732 phosphate [cytosol] + 0.749831 diphosphate(3-) [cytosol] | several | - | - | -